A KEGG organism pathway
Organism: Mycobacterium sp. MOTT36Y (Prokaryotes > Bacteria > Actinomycetota > Mycobacterium)
Derived from the reference map by orthology, which does not show that the pathway is active here.

[Genes]
* W7S_10090: endonuclease/exonuclease/phosphatase [K01142; EC 3.1.11.2]
* W7S_23265: exodeoxyribonuclease III [K01142; EC 3.1.11.2]
* W7S_22140: endonuclease IV [K01151; EC 3.1.21.2]
* W7S_06155: DNA-3-methyladenine glycosylase I [K01246; EC 3.2.2.20]
* ligA (W7S_18455): NAD-dependent DNA ligase LigA [K01972; EC 6.5.1.2]
* W7S_14875: DNA polymerase I [K02335; EC 2.7.7.7]
* W7S_02310: adenine glycosylase MutY [K03575; EC 3.2.2.31]
* W7S_18245: uracil-DNA glycosylase [K03648; EC 3.2.2.27]
* W7S_14545: 3-methyladenine DNA glycosylase [K03652; EC 3.2.2.21]
* W7S_07515: hypothetical protein [K05522; EC 3.2.2.-, 4.2.99.18]
* W7S_20630: hypothetical protein [K05522; EC 3.2.2.-, 4.2.99.18]
* W7S_04630: DNA-formamidopyrimidine glycosylase [K10563; EC 3.2.2.23, 4.2.99.18]
* W7S_14840: formamidopyrimidine-DNA glycosylase [K10563; EC 3.2.2.23, 4.2.99.18]
* W7S_18110: formamidopyrimidine/5-formyluracil/5-hydroxymethyluracil DNA glycosylase [K10563; EC 3.2.2.23, 4.2.99.18]
* W7S_01960: hypothetical protein [K10773; EC 3.2.2.-, 4.2.99.18]
* W7S_06705: AraC family transcriptional regulator [K13529; EC 3.2.2.21]
* W7S_06360: uracil-DNA glycosylase superfamily protein [K21929; EC 3.2.2.27]
* W7S_19670: hypothetical protein [K21929; EC 3.2.2.27]

Name of this pathway: Base excision repair - Mycobacterium sp. MOTT36Y
KEGG pathway mmm03410
Class: Genetic Information Processing > Replication and repair
